Porphyrin and chlorophyll metabolism in Colwellia psychrerythraea (strain 34H / ATCC BAA-681)
Subsystem of Path2Models BMID000000141798, a genome-scale metabolic model of Colwellia psychrerythraea (strain 34H / ATCC BAA-681). It holds 37 reactions and 54 genes.
The model assigns no subsystems; reactions are grouped by the KEGG pathway of their KEGG reaction, so a group may be only a fragment of its pathway. Arrows are two-way because the pipeline did not curate directions.

reaction | equation | compartment | EC | gene rule | PMID
MNXR59111_i: NADH:cob(III)alamine oxidoreductase | H(+) + 2 H2O + NAD(+) + 2 cob(II)alamin <-> 2 H(+) + NADH(2-) + 2 hydroxocobalamin | intracellular | 1.16.1.3 | CPS_0178 | -
MNXR55622_i: protoheme IX farnesyltransferase | H2O + heme b + Farnesyl diphosphate <-> diphosphate(3-) + ferroheme o | intracellular | 2.5.1.- | CPS_0229 or MetaCyc_GI48_229_MONOMER | -
MNXR2936_i: R07412 | ferroheme o <-> heme a | intracellular | - | CPS_0230 | -
MNXR48752_i: L-glutamate:tRNA(Glu) ligase (AMP-forming) | ATP + L-glutamate + tRNA(Glu) <-> diphosphate(3-) + AMP + L-glutamyl-tRNA(Glu) | intracellular | 6.1.1.17, 6.1.1.24 | CPS_3216 or MetaCyc_GI48_3216_MONOMER | -
MNXR48203_i: L-glutamate-semialdehyde: NADP+ oxidoreductase(L-glutamyl-tRNA(Glu)-forming) | H(+) + NADPH + L-glutamyl-tRNA(Glu) <-> (S)-4-amino-5-oxopentanoic acid zwitterion + NADP(+) + tRNA(Glu) | intracellular | 1.2.1.70 | CPS_3554 or MetaCyc_GI48_3554_MONOMER | -
MNXR2422_i: (S)-4-Amino-5-oxopentanoate 4,5-aminomutase | 5-aminolevulinate <-> (S)-4-amino-5-oxopentanoic acid zwitterion | intracellular | 5.4.3.8 | CPS_3593 or CPS_4629 or MetaCyc_GI48_1338_MONOMER or MetaCyc_GI48_3593_MONOMER or MetaCyc_GI48_4630_MONOMER | -
MNXR356_i: R05222 | H(+) + GTP + adenosylcobinamide phosphate(1-) <-> diphosphate(3-) + adenosylcobinamide-GDP | intracellular | 2.7.7.62 | CPS_3657 or MetaCyc_GI48_3657_MONOMER | -
MNXR496_i: R05223 | H(+) + GMP(3-) + adenosylcobalamin <-> adenosylcobinamide-GDP + alpha-ribazole | intracellular | 2.7.8.26 | CPS_3658 or MetaCyc_GI48_3658_MONOMER | -
MNXR4671_i: R04594 | alpha-ribazole + phosphate <-> alpha-ribazole 5'-phosphate(2-) + H2O | intracellular | 3.1.3.73 | MetaCyc_GI48_1142_MONOMER | -
MNXR3837_i: Nicotinate-nucleotide:dimethylbenzimidazole phospho-D-ribosyltransferase | H(+) + alpha-ribazole 5'-phosphate(2-) + nicotinate <-> 5,6-dimethylbenzimidazole + nicotinate beta-D-ribonucleotide | intracellular | 2.4.2.21 | CPS_3659 or MetaCyc_GI48_3659_MONOMER | -
MNXR55401_i: protoheme ferro-lyase (protoporphyrin-forming) | 2 H(+) + heme b <-> Fe(2+) + Protoporphyrin | intracellular | 4.99.1.1 | CPS_1039 or MetaCyc_GI48_1039_MONOMER | -
MNXR2250_i: Fe(II):oxygen oxidoreductase | 4 H(+) + 4 Fe(2+) + dioxygen <-> 4 Fe(3+) + 2 H2O | intracellular | 1.16.3.1 | CPS_0142 | -
MNXR55914_i: S-Adenosyl-L-methionine:uroporphyrin-III C-methyltransferase | H(+) + 2 H(+) + siroheme <-> Fe(2+) + sirohydrochlorin | intracellular | 4.99.1.4 | MetaCyc_GI48_3550_MONOMER | -
MNXR56673_i: protoporphyrinogen-IX:oxygen oxidoreductase | 3 hydrogen peroxide + Protoporphyrin <-> protoporphyrinogen(2-) + 3 dioxygen | intracellular | 1.3.3.4 | MetaCyc_GI48_71_MONOMER | -
MNXR1272_i: Coproporphyrinogen:oxygen oxidoreductase(decarboxylating) | 2 H(+) + dioxygen + coproporphyrinogen III(4-) <-> 2 CO(2) + 2 H2O + protoporphyrinogen(2-) | intracellular | 1.3.3.3 | CPS_3996 or CPS_3668 or CPS_4823 or MetaCyc_GI48_4824_MONOMER or MetaCyc_GI48_3996_MONOMER | -
MNXR1273_i: coproporphyrinogen-III:S-adenosyl-L-methionine oxidoreductase(decarboxylating) | 2 CO(2) + 2 5'-deoxyadenosine + protoporphyrinogen(2-) + 2 L-methionine zwitterion <-> 2 S-adenosyl-L-methionine + coproporphyrinogen III(4-) | intracellular | 1.3.99.22 | CPS_3668 or CPS_4823 or CPS_3996 or MetaCyc_GI48_3668_MONOMER or MetaCyc_GI48_4824_MONOMER | -
MNXR32574_i: S-adenosyl-L-methionine:uroporphyrin-III C-methyltransferase | H(+) + 2 S-adenosyl-L-homocysteine + dihydrosirohydrochlorin <-> 2 S-adenosyl-L-methionine + uroporphyrinogen III(8-) | intracellular | 2.1.1.107 | CPS_0072 or CPS_1126 or CPS_4228 | -
MNXR4113_i: S-adenosyl-L-methionine:precorrin-4 C11 methyltransferase | H(+) + precorrin-5(8-) + S-adenosyl-L-homocysteine <-> precorrin-4(8-) + S-adenosyl-L-methionine | intracellular | 2.1.1.133 | MetaCyc_GI48_4229_MONOMER | -
MNXR5288_i: Uroporphyrinogen-III carboxy-lyase | 4 H(+) + uroporphyrinogen III(8-) <-> 4 CO(2) + coproporphyrinogen III(4-) | intracellular | 4.1.1.37 | CPS_0448 or MetaCyc_GI48_448_MONOMER | -
MNXR5289_i: Uroporphyrinogen I carboxy-lyase | 4 H(+) + uroporphyrinogen I <-> 4 CO(2) + coproporphyrinogen I | intracellular | 4.1.1.37 | CPS_0448 or MetaCyc_GI48_448_MONOMER | -
MNXR5061_i: L-threonine-O-3-phosphate carboxy-lyase | H(+) + O-phosphonato-L-threonine(2-) <-> CO(2) + (R)-1-ammoniopropan-2-yl phosphate(1-) | intracellular | 4.1.1.81 | MetaCyc_GI48_4743_MONOMER | -
MNXR469_i: adenosylcobyric acid:(R)-1-aminopropan-2-yl phosphate ligase | H(+) + ADP + adenosylcobinamide phosphate(1-) + phosphate <-> (R)-1-ammoniopropan-2-yl phosphate(1-) + ATP + adenosylcobyrate | intracellular | 6.3.1.10 | CPS_1142 or CPS_1143 or CPS_4742 or MetaCyc_GI48_1143_MONOMER | -
MNXR36170_i: R05225 | 4 H(+) + 4 ADP + adenosylcobyrate + 4 L-glutamate + 4 phosphate <-> adenosylcob(III)yrinate a,c-diamide + 4 H2O + 4 ATP + 4 L-glutamine zwitterion | intracellular | 6.3.5.10 | CPS_3655 or MetaCyc_GI48_3655_MONOMER | -
MNXR55175_i: ATP:cob(I)yrinic acid-a,c-diamide Cobeta-adenosyltransferase | H(+) + ATP + Cob(I)yrinate a,c diamide <-> adenosylcob(III)yrinate a,c-diamide + triphosphate(4-) | intracellular | 2.5.1.17 | CPS_1148 or CPS_1164 | -
MNXR1053_i: ATP:cobinamide Cobeta-adenosyltransferase | H(+) + cob(I)inamide + ATP <-> triphosphate(4-) + adenosylcobinamide | intracellular | 2.5.1.17 | CPS_1148 or CPS_1164 or MetaCyc_GI48_1148_MONOMER or MetaCyc_GI48_1164_MONOMER | -
MNXR495_i: R05221 | H(+) + ADP + adenosylcobinamide phosphate(1-) <-> ATP + adenosylcobinamide | intracellular | 2.7.1.156 | CPS_3657 | -
MNXR60183_i: R06558 | H(+) + GTP + adenosylcobinamide <-> H(+) + GDP(2-) + adenosylcobinamide phosphate(1-) | intracellular | 2.7.1.156 | CPS_3657 | -
MNXR468_i: adenosylcobyric acid:(R)-1-aminopropan-2-ol ligase (ADP-forming) | H(+) + adenosylcobinamide + ADP + phosphate <-> (2R)-2-hydroxypropylammonium + ATP + adenosylcobyrate | intracellular | 6.3.1.10 | CPS_1142 or CPS_1143 or CPS_4742 | -
MNXR494_i: adenosylcobinamide amidohydrolase | H2O + adenosylcobinamide <-> (2R)-2-hydroxypropylammonium + adenosylcobyrate | intracellular | 3.5.1.90 | CPS_1142 or CPS_1143 or CPS_4742 | -
MNXR39725_i: ATP:cob(I)alamin Co-beta-adenosyltransferase | H(+) + ATP + cob(I)alamin <-> triphosphate(4-) + adenosylcobalamin | intracellular | 2.5.1.17 | MetaCyc_GI48_1148_MONOMER or MetaCyc_GI48_1164_MONOMER | -
MNXR36169_i: R05224 | 2 H2O + 2 ATP + 2 L-glutamine zwitterion + hydrogenobyrinate <-> 2 H(+) + 2 ADP + 2 L-glutamate + 2 phosphate + hydrogenobyrinate a,c-diamide | intracellular | 6.3.5.9 | CPS_1147 or MetaCyc_GI48_1147_MONOMER | -
MNXR36227_i: cobyrinate:L-glutamine amido-ligase (ADP-forming) | 2 H(+) + 2 ADP + 2 L-glutamate + 2 phosphate + cob(II)yrinic acid a,c diamide(4-) <-> cob(II)yrinate(6-) + 2 H2O + 2 ATP + 2 L-glutamine zwitterion | intracellular | 6.3.5.11 | CPS_1147 | -
MNXR55153_i: hydrogenobyrinic-acid-a,c-diamide:cobalt cobalt-ligase (ADP-forming) | H2O + ATP + Co(2+) + hydrogenobyrinate a,c-diamide <-> 3 H(+) + ADP + phosphate + cob(II)yrinic acid a,c diamide(4-) | intracellular | 6.6.1.2 | - | -
MNXR5287_i: Hydroxymethylbilane hydro-lyase(cyclizing) | H2O + uroporphyrinogen III(8-) <-> preuroporphyrinogen(8-) | intracellular | 4.2.1.75 | CPS_0073 | -
MNXR2980_i: porphobilinogen:(4-[2-carboxyethyl]-3-[carboxymethyl]pyrrol-2-yl)methyltransferase (hydrolysing) | H2O + 4 porphobilinogen(1-) <-> 4 NH4(+) + preuroporphyrinogen(8-) | intracellular | 2.5.1.61, 4.2.1.24, 4.3.1.8 | CPS_0074 | -
MNXR4380_i: 5-aminolevulinate hydro-lyase (adding 5-aminolevulinate and cyclizing; porphobilinogen-forming) | H(+) + 2 H2O + porphobilinogen(1-) <-> 2 5-aminolevulinate | intracellular | 4.2.1.24 | CPS_0169 or MetaCyc_GI48_169_MONOMER | -
MNXR32101_i: Precorrin 8X 11,12-methylmutase | H(+) + precorrin-8X(7-) <-> hydrogenobyrinate | intracellular | 5.4.1.2 | - | -

Genes: CPS_3668, CPS_4823, CPS_3996, MetaCyc_GI48_3668_MONOMER, MetaCyc_GI48_4824_MONOMER, CPS_0178, MetaCyc_GI48_3996_MONOMER, CPS_0229, MetaCyc_GI48_229_MONOMER, CPS_1039, MetaCyc_GI48_1039_MONOMER, CPS_0142, CPS_0448, MetaCyc_GI48_448_MONOMER, CPS_0073, CPS_0072, CPS_1126, CPS_4228, CPS_0074, CPS_0169, MetaCyc_GI48_169_MONOMER, CPS_3593, CPS_4629, MetaCyc_GI48_1338_MONOMER, MetaCyc_GI48_3593_MONOMER, MetaCyc_GI48_4630_MONOMER, CPS_3554, MetaCyc_GI48_3554_MONOMER, CPS_3216, MetaCyc_GI48_3216_MONOMER, CPS_1147, MetaCyc_GI48_1147_MONOMER, CPS_1148, CPS_1164, CPS_3655, MetaCyc_GI48_3655_MONOMER, MetaCyc_GI48_1148_MONOMER, MetaCyc_GI48_1164_MONOMER, CPS_3657, MetaCyc_GI48_3657_MONOMER, CPS_3658, MetaCyc_GI48_3658_MONOMER, CPS_3659, MetaCyc_GI48_3659_MONOMER, CPS_0230, CPS_1142, CPS_1143, CPS_4742, MetaCyc_GI48_1143_MONOMER, MetaCyc_GI48_4743_MONOMER, MetaCyc_GI48_4229_MONOMER, MetaCyc_GI48_1142_MONOMER, MetaCyc_GI48_71_MONOMER, MetaCyc_GI48_3550_MONOMER